One subsystem of AGORA2 Helicobacter pylori R036d, a genome-scale metabolic model of Helicobacter pylori R036d, version 2.01: 4 reactions and 3 genes.
Reactions are grouped by the subsystem they have in other AGORA2 strains.

1. Dimethylallyltranstransferase, EC 2.5.1.1
   Dimethylallyl diphosphate + Isopentenyl diphosphate => Geranyl diphosphate + Diphosphate  (cytoplasm)
   Genes: unknown genes and OUI_RS07550 and unknown gene

2. Geranyltranstransferase, EC 2.5.1.10
   Geranyl diphosphate + Isopentenyl diphosphate => Farnesyl diphosphate + Diphosphate  (cytoplasm)
   Genes: (OUI_RS07550 and unknown genes or OUI_RS07550

3. Farnesyltranstransferase (Trans, Trans, Cis-Geranylgeranyl Diphosphate-Generating), EC 2.5.1.-
   Farnesyl diphosphate + Isopentenyl diphosphate => Diphosphate + trans,trans,cis-Geranylgeranyl diphosphate  (cytoplasm)
   Genes: OUI_RS08400

4. Squalene epoxidase (nad[c])
   H+ + NADH + O2 + squalene => (S)-2,3-epoxysqualene + H2O + NAD+  (cytoplasm)
   Genes: sodB

Genes: OUI_RS07550, OUI_RS08400, sodB

Subsystem: Cholesterol metabolism